Starch and sucrose metabolism in an organism or community that the file does not name
Subsystem of bin99.mdl (vicru93/Community-scale-metabolic-modelling-in-AD), a genome-scale metabolic model of an organism or community that the file does not name. It holds 8 reactions and 14 genes.
The model file names no subsystems; reactions are grouped by the subsystem or pathway that their identifiers have in BiGG, VMH, KEGG or MetaCyc, so a group may be only a fragment of its pathway.

1. maltose glucohydrolase (rxn00022_c0), EC 3.2.1.20
   H2O + Maltose => 2 D-Glucose  (cytosol)
   Genes: bin99.fa_assembly.RAST.CDS.287 and bin99.fa_assembly.RAST.CDS.287_mRNA

2. Amylomaltase (maltotetraose) (rxn08127_c0), EC 2.4.1.8, 3.2.1.20, 2.4.1.25, 4.2.1.131
   Maltose + Maltotetraose <=> D-Glucose + Maltopentaose  (cytosol)
   Genes: bin99.fa_assembly.RAST.CDS.1719_mRNA and bin99.fa_assembly.RAST.CDS.1719

3. Amylomaltase (maltopentaose) (rxn08128_c0), EC 2.4.1.8, 3.2.1.20, 2.4.1.25, 4.2.1.131
   Maltose + Maltopentaose <=> D-Glucose + Maltohexaose  (cytosol)
   Genes: bin99.fa_assembly.RAST.CDS.1719_mRNA and bin99.fa_assembly.RAST.CDS.1719

4. Amylomaltase (maltotriose) (rxn08126_c0), EC 2.4.1.8, 3.2.1.20, 2.4.1.25, 4.2.1.131
   Maltose + Amylotriose <=> D-Glucose + Maltotetraose  (cytosol)
   Genes: bin99.fa_assembly.RAST.CDS.1719_mRNA and bin99.fa_assembly.RAST.CDS.1719

5. ATP:alpha-D-glucose-1-phosphate adenylyltransferase (rxn00695_c0), EC 2.7.7.27
   ATP + Glucose-1-phosphate => PPi + ADPglucose  (cytosol)
   Genes: bin99.fa_assembly.RAST.CDS.616 and bin99.fa_assembly.RAST.CDS.616_mRNA and bin99.fa_assembly.RAST.CDS.617 and bin99.fa_assembly.RAST.CDS.617_mRNA

6. beta-D-Glucose 1-phosphate 1,6-phosphomutase (rxn01967_c0), EC 5.4.2.6
   beta-D-Glucose 1-phosphate <=> beta-D-Glucose 6-phosphate  (cytosol)
   Genes: bin99.fa_assembly.RAST.CDS.2146_mRNA and bin99.fa_assembly.RAST.CDS.2146

7. CTP:alpha-D-glucose-1-phosphate cytidylyltransferase (rxn00702_c0), EC 2.7.7.33
   CTP + Glucose-1-phosphate => PPi + CDP-glucose  (cytosol)
   Genes: bin99.fa_assembly.RAST.CDS.2105_mRNA and bin99.fa_assembly.RAST.CDS.2105

8. cellobiose glucohydrolase (rxn00222_c0), EC 3.2.1.74, 3.2.1.21
   H2O + CELB => 2 D-Glucose  (cytosol)
   Genes: bin99.fa_assembly.RAST.CDS.843 and bin99.fa_assembly.RAST.CDS.843_mRNA